One subsystem of Gut microbiome atlas model msp_0145, a genome-scale metabolic model of Parasutterella excrementihominis (metagenomic species pangenome msp_0145): 6 reactions.
The model file names no subsystems; reactions are grouped by the subsystem or pathway that their identifiers have in BiGG, VMH, KEGG or MetaCyc, so a group may be only a fragment of its pathway.

1. 4-hydroxybenzoate,NADPH:oxygen oxidoreductase (1-hydroxylating,, EC 1.14.13.64
   NADPH + O2 + 2 H+ + 4-Hydroxybenzoate => H2O + NADP + CO2 + Quinol  (cytosol)

2. 2-hydroxymuconic semi-aldehyde, EC 3.7.1.9
   H2O + 2-Hydroxymuconic semialdehyde => Formate + H+ + Oxopent-4-enoate  (cytosol)

3. Glutaconyl-1-CoA carboxy-lyase, EC 4.1.1.70
   H+ + Glutaconyl-1-CoA => CO2 + Crotonyl-CoA  (cytosol)

4. 2-Carboxy-2,5-dihydro-5-oxofuran-2-acetate lyase (decyclizing), EC 5.5.1.2
   4-Carboxymuconolactone <=> H+ + 3-Carboxy-cis,cis-muconate  (cytosol)

5. 4-Carboxymuconolactone carboxy-lyase, EC 4.1.1.44
   H+ + 4-Carboxymuconolactone <=> CO2 + 3-oxoadipate-enol-lactone  (cytosol)

6. 4-Carboxymethylbut-3-en-4-olide enol-lactonohydrolase, EC 3.1.1.24
   H2O + 3-oxoadipate-enol-lactone => H+ + 3-Oxoadipate  (cytosol)

Subsystem: Benzoate degradation